2702.168 (emmamglass/bacterialvaginosis_interactions): Glycolysis / Gluconeogenesis
Organism: Gardnerella vaginalis
17 reactions and 24 genes.
The model file names no subsystems; reactions are grouped by the subsystem or pathway that their identifiers have in BiGG, VMH, KEGG or MetaCyc, so a group may be only a fragment of its pathway.
Identifiers like mib:UY43_C0001G0586 are KEGG genes, often of other species, which seem to stand in for this genome's matching genes.

1. 2-Phospho-D-glycerate 2,3-phosphomutase, EC 5.4.2.1, 5.4.2.11, 5.4.2.12
   3-Phosphoglycerate <=> 2-Phospho-D-glycerate  (cytosol)
   Genes: mib:UY43_C0001G0586 or agf:ET445_09960 or gvg:HMPREF0421_20538 or bcho:BcFMB_06125 or bths:CNY62_11350

2. 14-3-2-protein, EC 4.2.1.11
   2-Phospho-D-glycerate <=> H2O + Phosphoenolpyruvate  (cytosol)
   Genes: gvg:HMPREF0421_20718

3. ATP:pyruvate 2-O-phosphotransferase, EC 2.7.1.40
   ADP + Phosphoenolpyruvate + H+ <=> ATP + Pyruvate  (cytosol)
   Genes: gvg:HMPREF0421_20976

4. pyruvate dehydrogenase E1 component alpha subunit, EC 1.2.4.1, 2.2.1.6, 4.1.1.1
   Pyruvate + TPP + H+ => CO2 + 2-Hydroxyethyl-ThPP  (cytosol)
   Genes: gvg:HMPREF0421_20896

5. (S)-Lactate:NAD+ oxidoreductase, EC 1.1.1.27
   L-Lactate + NAD <=> NADH + Pyruvate + H+  (cytosol)
   Genes: gva:HMPREF0424_0663 or gvg:HMPREF0421_20527

6. Glucokinase, EC 2.7.1.1, 2.7.1.2
   ATP + beta-D-Glucose <=> ADP + H+ + beta-D-Glucose 6-phosphate  (cytosol)
   Genes: gvg:HMPREF0421_20174 or gvg:HMPREF0421_20897 or pmo:Pmob_0855

7. Glucose-6-Phosphate Isomerase, EC 5.1.3.15, 5.3.1.9
   D-glucose-6-phosphate <=> beta-D-Glucose 6-phosphate  (cytosol)
   Genes: gvh:HMPREF9231_0314

8. Glucose-6-Phosphate Isomerase, EC 5.3.1.9
   beta-D-Glucose 6-phosphate <=> D-fructose-6-phosphate  (cytosol)
   Genes: gvh:HMPREF9231_0314

9. Alpha-D-Glucose-1-Phosphate Phosphohydrolase, EC 3.1.3.10
   H2O + Glucose-1-phosphate => Phosphate + ALPHA-D-GLUCOSE  (cytosol)
   Genes: gvh:HMPREF9231_1023

10. ATP:alpha-D-glucose 6-phosphotransferase, EC 2.7.1.1, 2.7.1.2
   ATP + ALPHA-D-GLUCOSE <=> ADP + H+ + 6-O-phosphonato-alpha-D-glucopyranose  (cytosol)
   Genes: gvg:HMPREF0421_20174 or gvg:HMPREF0421_20897 or pmo:Pmob_0855

11. RXN-6182, EC 5.3.1.9
   6-O-phosphonato-alpha-D-glucopyranose <=> 6-O-phosphonato-beta-D-fructofuranose  (cytosol)
   Genes: gvh:HMPREF9231_0314

12. Phosphoglucomutase, EC 5.4.2.2, 5.4.2.5
   Glucose-1-phosphate <=> D-glucose-6-phosphate  (cytosol)
   Genes: stur:STURON_00823 or gva:HMPREF0424_0298

13. 3-PGK, EC 2.7.2.3
   ATP + 3-Phosphoglycerate <=> 1,3-Bisphospho-D-glycerate + ADP  (cytosol)
   Genes: gvg:HMPREF0421_20767 or dsd:GD606_04755

14. 3-phosphoglyceraldehyde dehydrogenase, EC 1.2.1.12, 1.2.1.59
   NAD + Phosphate + Glyceraldehyde3-phosphate <=> NADH + H+ + 1,3-Bisphospho-D-glycerate  (cytosol)
   Genes: gvg:HMPREF0421_21168

15. 1,6-Diphosphofructose aldolase, EC 4.1.2.13
   1,6-di-O-phosphonato-beta-D-fructofuranose <=> Glycerone-phosphate + Glyceraldehyde3-phosphate  (cytosol)
   Genes: gvg:HMPREF0421_20056

16. Triosephosphate Isomerase, EC 5.3.1.1
   Glyceraldehyde3-phosphate <=> Glycerone-phosphate  (cytosol)
   Genes: gvg:HMPREF0421_20768

17. ALCOHOL-DEHYDROG-RXN, EC 1.1.1.1, 1.1.1.71
   Ethanol + NAD <=> NADH + H+ + Acetaldehyde  (cytosol)
   Genes: gvh:HMPREF9231_0240 or gvg:HMPREF0421_20841